Path2Models BMID000000141535: Arachidonic acid metabolism
Organism: Sulfolobus islandicus (strain M.14.25 / Kamchatka #1)
1 reaction and 2 genes.
The model assigns no subsystems; reactions are grouped by the KEGG pathway of their KEGG reaction, so a group may be only a fragment of its pathway. Arrows are two-way because the pipeline did not curate directions.

1. (5-Glutamyl)-peptide:amino-acid 5-glutamyltransferase (MNXR59551_i), EC 2.3.2.2
   H(+) + an L-amino acid + leukotriene C4 <-> 5-L-glutamyl amino acid + leukotriene D4  (intracellular)
   Genes: M1425_RS10760 or MetaCyc_GI7C_2227_MONOMER

Genes: M1425_RS10760, MetaCyc_GI7C_2227_MONOMER